One subsystem of KBase model GCF_000019405.1, a genome-scale metabolic model of Histophilus somni 2336: 15 reactions and 17 genes.
The model file names no subsystems; reactions are grouped by the subsystem or pathway that their identifiers have in BiGG, VMH, KEGG or MetaCyc, so a group may be only a fragment of its pathway.

- ATP + D-Ribose ⇌ ADP + H+ + ribose-5-phosphate in the cytosol. ATP:D-ribose 5-phosphotransferase (EC 2.7.1.15), encoded by rbsK [HSM_RS06305] and rbsK [HSM_RS00470].
- ribose-5-phosphate ⇌ D-Ribulose5-phosphate in the cytosol. D-ribose-5-phosphate aldose-ketose-isomerase (EC 5.3.1.6), encoded by rpiA [HSM_RS10350] or rpiB [HSM_RS02855].
- D-Ribulose5-phosphate ⇌ D-Xylulose5-phosphate in the cytosol. D-Ribulose-5-phosphate 3-epimerase (EC 5.1.3.1), encoded by HSM_RS10060 and rpe [HSM_RS00210].
- Glyceraldehyde3-phosphate + Sedoheptulose7-phosphate ⇌ ribose-5-phosphate + D-Xylulose5-phosphate in the cytosol. Sedoheptulose-7-phosphate:D-glyceraldehyde-3-phosphate glycolaldehyde transferase (EC 2.2.1.1), encoded by tkt [HSM_RS08570].
- ATP + ribose-5-phosphate ⇌ AMP + H+ + PRPP in the cytosol. ATP:D-ribose-5-phosphate diphosphotransferase (EC 2.7.6.1), encoded by HSM_RS07575.
- ATP + 2-keto-3-deoxygluconate ⇌ ADP + H+ + 2-Keto-3-deoxy-6-phosphogluconate in the cytosol. ATP:2-dehydro-3-deoxy-D-gluconate 6-phosphotransferase (EC 2.7.1.178, 2.7.1.45), encoded by HSM_RS01480.
- 2-Keto-3-deoxy-6-phosphogluconate ⇌ Pyruvate + Glyceraldehyde3-phosphate in the cytosol. 2-dehydro-3-deoxy-D-gluconate-6-phosphate D-glyceraldehyde-3-phosphate-lyase (EC 4.1.2.-, 4.1.2.14), encoded by HSM_RS02080.
- Glyceraldehyde3-phosphate + Sedoheptulose7-phosphate ⇌ D-fructose-6-phosphate + D-Erythrose4-phosphate in the cytosol. sedoheptulose-7-phosphate:D-glyceraldehyde-3-phosphate glyceronetransferase (EC 2.2.1.2), encoded by HSM_RS03470 and tal [HSM_RS00375].
- deoxyribose-5-phosphate ⇌ Acetaldehyde + Glyceraldehyde3-phosphate in the cytosol. 2-deoxy-D-ribose-5-phosphate acetaldehyde-lyase (D-glyceraldehyde-3-phosphate-forming) (EC 4.1.2.4), encoded by deoC [HSM_RS06300].
- ADP + H+ + deoxyribose-5-phosphate ⇌ ATP + Thyminose in the cytosol. Deoxyribokinase (EC 2.7.1.15), encoded by rbsK [HSM_RS06305] and rbsK [HSM_RS00470].
- NADP + beta-D-Glucose 6-phosphate ⇌ NADPH + H+ + 6-phospho-D-glucono-1-5-lactone in the cytosol. beta-D-Glucose-6-phosphate:NADP+ 1-oxoreductase (EC 1.1.1.49), encoded by zwf [HSM_RS09345].
- H2O + 6-phospho-D-glucono-1-5-lactone → H+ + 6-Phospho-D-gluconate in the cytosol. 6-Phospho-D-glucono-1,5-lactone lactonohydrolase (EC 3.1.1.31), encoded by pgl [HSM_RS09350].
- NADP + 6-Phospho-D-gluconate → NADPH + CO2 + D-Ribulose5-phosphate in the cytosol. 6-Phospho-D-gluconate:NADP+ 2-oxidoreductase (decarboxylating) (EC 1.1.1.351, 1.1.1.44), encoded by gnd [HSM_RS09360].
- ATP + GLCN ⇌ ADP + H+ + 6-Phospho-D-gluconate in the cytosol. ATP:D-Gluconate 6-phosphotransferase (EC 2.7.1.12), encoded by HSM_RS03610.
- H2O + Gluconolactone → H+ + GLCN in the cytosol. D-Glucono-1,5-lactone lactonohydrolase (EC 3.1.1.17), encoded by HSM_RS06390.

Subsystem: Pentose phosphate pathway